CoA synthesis in Escherichia coli P0302293 3
Subsystem of AGORA2 Escherichia coli P0302293 3, a genome-scale metabolic model of Escherichia coli P0302293 3, version 2.01. It holds 12 reactions and 11 genes.

reaction | equation | compartment | EC | gene rule | PMID
3-methyl-2-oxobutanoate hydroxymethyltransferase | 3-methyl-2-oxobutanoate + H2O + 5,10-Methylenetetrahydrofolate -> 2-Dehydropantoate + 5,6,7,8-Tetrahydrofolate | cytosol | 2.1.2.11 | 1116074.3.131.peg | -
2-dehydropantoate 2-reductase | 2-Dehydropantoate + H+ + NADPH -> NADP+ + (R)-Pantoate | cytosol | 1.1.1.169 | 1116074.3.453.peg | -
pantothenate synthase | beta-alanine + ATP + (R)-Pantoate -> AMP + H+ + (R)-Pantothenate + Diphosphate | cytosol | 6.3.2.1 | 1116074.3.130.peg | -
Pantothenate Kinase | ATP + (R)-Pantothenate -> D-4-Phosphopantothenate + ADP + H+ | cytosol | 2.7.1.33 | 1116074.3.3162_7.peg or 1116074.3.4894_7.peg | -
Phosphopantothenate-Cysteine Ligase | D-4-Phosphopantothenate + ATP + L-cysteine -> N-((R)-4-Phosphopantothenoyl)-L-cysteine + AMP + H+ + Diphosphate | cytosol | 6.3.2.-, 6.3.2.5 | ECP03022933_RS19915 | -
Phosphopantothenoylcysteine Decarboxylase | N-((R)-4-Phosphopantothenoyl)-L-cysteine + H+ -> CO2 + Pantetheine 4-phosphate | cytosol | 4.1.1.36 | 1116074.3.3918.peg | -
Phosphopantetheine Adenylyltransferase (Ec 2.7.7.3) | ATP + H+ + Pantetheine 4-phosphate -> Dephospho-CoA + Diphosphate | cytosol | - | 1116074.3.3913_15.peg | -
Dephospho Coenzyme A Kinase | ATP + Dephospho-CoA -> ADP + CoA + H+ | cytosol | 2.7.1.24 | 1116074.3.96_12.peg | -
ATP:Pantothenate 4-Phosphotransferase | ATP + pantetheine <-> ADP + H+ + Pantetheine 4-phosphate | cytosol | 2.7.1.33 | 1116074.3.3162_7.peg or 1116074.3.4894_7.peg | -
(R)-4-Phosphopantothenate:L-Cysteine Ligase Ec:6.3.2.5 | D-4-Phosphopantothenate + CTP + L-cysteine -> N-((R)-4-Phosphopantothenoyl)-L-cysteine + CMP + H+ + Diphosphate | cytosol | 6.3.2.5 | 1116074.3.3918.peg | -
acyl-carrier protein synthase | apoprotein + CoA -> acyl carrier protein + H+ + adenosine 3,5-bismonophosphate(4-) | cytosol | 2.7.8.7 | ECP03022933_RS13935 | -
[acyl-carrier-protein] phosphodiesterase | acyl carrier protein + H2O -> apoprotein + H+ + Pantetheine 4-phosphate | cytosol | 3.1.4.14 | ECP03022933_RS02200 | -

Genes: ECP03022933_RS13935, ECP03022933_RS02200, 1116074.3.96_12.peg, 1116074.3.453.peg, 1116074.3.131.peg, 1116074.3.130.peg, 1116074.3.3162_7.peg, 1116074.3.4894_7.peg, 1116074.3.3918.peg, ECP03022933_RS19915, 1116074.3.3913_15.peg